EMBL GEMs Phaeobacter gallaeciensis JL2886: Citric Acid Cycle
Organism: Phaeobacter gallaeciensis JL2886
10 reactions and 10 genes.
The model file names no subsystems; reactions are grouped by the subsystem or pathway that their identifiers have in BiGG, VMH, KEGG or MetaCyc, so a group may be only a fragment of its pathway.

1. Oxoglutarate dehydrogenase (dihydrolipoamide S-succinyltransferase), EC 2.3.1.61
   CoA + S Succinyldihydrolipoamide -> Succinyl-CoA + Dihydrolipoamide  (cytosol)
   Genes: WP_065272506.1

2. Succinyl-CoA synthetase (ADP-forming), EC 6.2.1.5
   ATP + CoA + Succinate <-> ADP + Phosphate + Succinyl-CoA  (cytosol)
   Genes: WP_065272509.1 and WP_065272510.1

3. Fumarase, EC 4.2.1.2
   Fumarate + H2O <-> L-Malate  (cytosol)
   Genes: WP_065273395.1

4. Malate dehydrogenase, EC 1.1.1.37
   L-Malate + NAD+ <-> H+ + NADH + Oxaloacetate  (cytosol)
   Genes: WP_065272512.1

5. Citrate synthase, EC 2.3.3.3
   Acetyl-CoA + H2O + Oxaloacetate -> Citrate + CoA + H+  (cytosol)
   Genes: WP_065270151.1 or WP_065271350.1

6. Aconitase, EC 4.2.1.3
   Citrate <-> Isocitrate  (cytosol)
   Genes: WP_065270462.1

7. Aconitase (half-reaction B, Isocitrate hydro-lyase), EC 4.2.1.3
   Cis-Aconitate + H2O <-> Isocitrate  (cytosol)
   Genes: WP_065270462.1

8. Isocitrate dehydrogenase (NADP), EC 1.1.1.42
   Isocitrate + NADP+ <-> 2-Oxoglutarate + CO2 + NADPH  (cytosol)
   Genes: WP_065271111.1

9. Aconitase (half-reaction A, Citrate hydro-lyase), EC 4.2.1.3
   Citrate <-> Cis-Aconitate + H2O  (cytosol)
   Genes: WP_065270462.1

10. Citrate lyase, EC 4.1.3.6
   Citrate -> Acetate + Oxaloacetate  (cytosol)
   Genes: WP_065271391.1

Genes: WP_065270462.1, WP_065272506.1, WP_065271391.1, WP_065270151.1, WP_065271350.1, WP_065273395.1, WP_065271111.1, WP_065272512.1, WP_065272509.1, WP_065272510.1